Steroid metabolism in Homo sapiens
Subsystem of Generic genome-scale metabolic model of Homo sapiens (QuantitativeBiology/ai-hackathon-humangem), a genome-scale metabolic model of Homo sapiens. It holds 90 reactions and 62 genes.

- bilirubin + UDP-glucuronate <-> bilirubin-monoglucuronoside + UDP in the endoplasmic reticulum. UDP-Glucuronosyltransferase 1-10 Precursor, Microsomal (EC 2.4.1.17), encoded by UGT1A8. PMID 7945246.
- cholesterol-sulfate + H2O -> cholesterol + H+ + sulfate in the cytosol. Cholesterol-sulfate sulfohydrolase (EC 3.1.6.2), encoded by STS. PMID 1606923, 10049998.
- cholesterol + STAR -> cholesterol-STAR in the cytosol. StAR related lipid transfer domain containing (cholesterol), encoded by STARD7 or STARD8 or STARD13 or STAR or STARD9 or STARD4 or STARD5 or STARD6 or STARD10. PMID 15897605.
- cholesterol + 2 H+ + O2 + 2 reduced adrenal ferredoxin -> 20-hydroxycholesterol + H2O + 2 oxidized adrenal ferredoxin in the cytosol. Cholesterol:oxygen oxidoreductase (side-chain-cleaving) (EC 1.14.15.6), encoded by CYP11A1.
- 20-hydroxycholesterol + H+ + NADPH + O2 -> 17alpha,20alpha-dihydroxycholesterol + H2O + NADP+ in the cytosol. cytochrome P450 (20-hydroxycholesterol) (EC 1.14.14.19), encoded by CYP17A1.
- 17alpha,20alpha-dihydroxycholesterol + 4 H+ + 2 O2 + 4 reduced adrenal ferredoxin -> 17alpha-hydroxypregnenolone + 3 H2O + isocaproic-aldehyde + 4 oxidized adrenal ferredoxin in the cytosol. 17alpha,20alpha-Dihydroxycholesterol:oxygen oxidoreductase (side-chain-cleaving) (EC 1.14.15.6), encoded by CYP11A1.
- 17alpha-hydroxypregnenolone + H+ + NADPH + O2 -> 17alpha,21-dihydroxypregnenolone + H2O + NADP+ in the cytosol. cytochrome P450 (EC 1.14.14.16), encoded by CYP21A2.
- 17alpha,21-dihydroxypregnenolone + NAD+ -> 11-deoxycortisol + H+ + NADH in the cytosol. 11-Deoxycortisol delta5-delat4-isomerase (EC 1.1.1.145, 5.3.3.1), encoded by HSD3B1 or HSD3B2.
- 17alpha,21-dihydroxypregnenolone + 2 H+ + O2 + 2 reduced ferredoxin -> 11beta,17alpha,21-trihydroxypregnenolone + H2O + 2 oxidized ferredoxin in the cytosol. 17alpha,21-dihydroxypregnenolone:oxygen oxidoreductase (11-hydroxylating) (EC 1.14.15.4), encoded by CYP11B1 or CYP11B2.
- 11beta,17alpha,21-trihydroxypregnenolone + NAD+ -> cortisol + H+ + NADH in the cytosol. Cortisol delta5-delat4-isomerase (EC 1.1.1.145, 5.3.3.1), encoded by HSD3B1 or HSD3B2.
- cortisol + H2O + NADP+ -> 21-deoxycortisol + H+ + NADPH + O2 in the cytosol. cytochrome P450 (cortisol) (EC 1.14.14.16), encoded by CYP21A2.
- 21-deoxycortisol + H2O + NADP+ -> 11beta-hydroxyprogesterone + H+ + NADPH + O2 in the cytosol. cytochrome P450 (21-deoxycortisol) (EC 1.14.14.19), encoded by CYP17A1.
- 11beta-hydroxyprogesterone + H+ + NADPH + O2 -> corticosterone + H2O + NADP+ in the cytosol. cytochrome P450 (EC 1.14.14.16), encoded by CYP21A2.
- 17alpha-hydroxypregnenolone + NAD+ -> 17alpha-hydroxyprogesterone + H+ + NADH in the cytosol. 17alpha-Hydroxypregnenolone:NAD+ 3-oxidoreductase (EC 5.3.3.1), encoded by HSD3B1 or HSD3B2.
- 17alpha-hydroxyprogesterone + H+ + NADPH + O2 -> 21-deoxycortisol + H2O + NADP+ in the cytosol. steroid,reduced-adrenal-ferredoxin:oxygen oxidoreductase (11-hydroxylating) (EC 1.14.15.4), encoded by CYP11B1 or CYP11B2.
- H+ + isocaproic-aldehyde + NADPH -> 4-methylpentan-1-ol + NADP+ in the cytosol. aldose reductase (isocaproic-aldehyde) (EC 1.1.1.21), encoded by AKR1B1 or AKR1B10. PMID 8645003.
- 20-hydroxycholesterol + 2 H+ + O2 + 2 reduced adrenal ferredoxin -> 20alpha,22beta dihydroxycholesterol + H2O + 2 oxidized adrenal ferredoxin in the cytosol. 20alpha-Hydroxycholesterol:oxygen oxidoreductase (side-chain-cleaving) (EC 1.14.15.6), encoded by CYP11A1.
- cholesterol-STAR -> cholesterol + STAR in the mitochondria. cholesterol-STAR to cholesterol conversion, no gene assigned. PMID 16973755.
- cholesterol + H+ + NADPH + O2 -> 22beta-hydroxycholesterol + H2O + NADP+ in the mitochondria. cytochrome P450 (cholesterol) (EC 1.14.13.-), encoded by CYP11A1 or CYP1B1. PMID 9578606, 3024157, 39395524.
- 22beta-hydroxycholesterol + H+ + NADPH + O2 -> 20alpha,22beta dihydroxycholesterol + H2O + NADP+ in the mitochondria. 22beta-Hydroxycholesterol:oxygen oxidoreductase (side-chain-cleaving) (EC 1.14.15.16), encoded by CYP11A1. PMID 3024157, 9578606.
- 20alpha,22beta dihydroxycholesterol + H+ + NADPH + O2 -> 2 H2O + isocaproic-aldehyde + NADP+ + pregnenolone in the mitochondria. cytochrome P450 (EC 1.14.15.16), encoded by CYP11A1. PMID 9578606, 3024157.
- cholesterol + H+ + NADPH + 2 O2 -> 2 H2O + isocaproic-aldehyde + NADP+ + pregnenolone in the mitochondria. cytochrome P450 (cholesterol) (EC 1.14.15.6), encoded by CYP11A1.
- H+ + NADPH + O2 + pregnenolone -> 21-hydroxypregnenolone + H2O + NADP+ in the cytosol. Formation of 21-hydroxypregnenolone (EC 1.14.14.16), encoded by CYP21A2.
- 21-hydroxypregnenolone + NAD+ -> 11-deoxycorticosterone + H+ + NADH in the cytosol. Formation of 11-deoxycorticosterone (EC 1.1.1.145, 5.3.3.1), encoded by HSD3B1 or HSD3B2.
- 11-deoxycorticosterone + 2 H+ + O2 + 2 reduced ferredoxin -> corticosterone + H2O + 2 oxidized ferredoxin in the cytosol. cytochrome P450 (11-deoxycorticosterone) (EC 1.14.15.4), encoded by CYP11B1 or CYP11B2.
- H+ + NADPH + O2 + pregnenolone -> 7alpha-hydroxypregnenolone + H2O + NADP+ in the cytosol. pregnenolone,NADPH:oxygen oxidoreductase (7alpha-hydroxylating) (EC 1.14.14.29), encoded by CYP7B1.
- 11-deoxycorticosterone + H+ + NADPH + O2 -> corticosterone + H2O + NADP+ in the mitochondria. steroid 11beta-monooxygenase (11-deoxycorticosterone) (EC 1.14.15.4), encoded by CYP11B1 or CYP11B2. PMID 2592361, 1741400.
- corticosterone + H+ + NADPH + O2 -> 18-hydroxycorticosterone + H2O + NADP+ in the mitochondria. cytochrome P450 (corticosterone) (EC 1.14.15.5), encoded by CYP11B2. PMID 2592361, 2256920.
- 18-hydroxycorticosterone + H+ + NADPH + O2 -> aldosterone + 2 H2O + NADP+ in the mitochondria. cytochrome P450 (18-hydroxycorticosterone) (EC 1.14.15.5), encoded by CYP11B2. PMID 2592361, 2256920.
- 17alpha-hydroxyprogesterone + NADPH + O2 -> 4-androstene-3,17-dione + acetate + H2O + NADP+ in the mitochondria. cytochrome P450 (17alpha-hydroxyprogesterone) (EC 2.4.1.17), encoded by CYP17A1. PMID 10049998, 7578007.
- 17alpha-hydroxypregnenolone sulfate + H2O <-> 17alpha-hydroxypregnenolone + H+ + sulfate in the Golgi apparatus. Steryl-Sulfatase (EC 3.1.6.2), encoded by STS. PMID 10049998, 1606923.
- cholesterol-sulfate + H2O <-> cholesterol + H+ + sulfate in the Golgi apparatus. Steryl-Sulfatase (EC 3.1.6.2), encoded by STS. PMID 10049998, 1606923.
- H2O + pregnenolone sulfate <-> H+ + pregnenolone + sulfate in the Golgi apparatus. Steryl-Sulfatase (EC 3.1.6.2), encoded by STS. PMID 10049998, 1606923.
- 17alpha-hydroxypregnenolone sulfate + H2O <-> 17alpha-hydroxypregnenolone + H+ + sulfate in the lysosome. Steryl-Sulfatase (EC 3.1.6.2), encoded by STS. PMID 10049998, 1606923.
- cholesterol-sulfate + H2O <-> cholesterol + H+ + sulfate in the lysosome. Steryl-Sulfatase (EC 3.1.6.2), encoded by STS. PMID 10049998, 1606923.
- H2O + pregnenolone sulfate <-> H+ + pregnenolone + sulfate in the lysosome. Steryl-Sulfatase (EC 3.1.6.2), encoded by STS. PMID 10049998, 1606923.
- 17alpha-hydroxypregnenolone sulfate + H2O <-> 17alpha-hydroxypregnenolone + H+ + sulfate in the endoplasmic reticulum. Steryl-Sulfatase (EC 3.1.6.2), encoded by STS. PMID 10049998, 1606923.
- 17alpha-hydroxypregnenolone + H+ + NADPH + 0.5 O2 -> acetaldehyde + dehydroepiandrosterone + H2O + NADP+ in the endoplasmic reticulum. cytochrome P450 (17alpha-hydroxypregnenolone) (EC 1.14.14.19), encoded by CYP17A1.
- dehydroepiandrosterone + NAD+ -> 4-androstene-3,17-dione + H+ + NADH in the endoplasmic reticulum. 3beta-Hydroxyandrost-5-en-17-one:NAD+ 3-oxidoreductase/delta5-delta-4 isomerase (EC 5.3.3.1), encoded by HSD3B1 or HSD3B2.
- 4-androstene-3,17-dione + NADPH + 2 O2 -> estrone + formate + 2 H2O + NADP+ in the endoplasmic reticulum. cytochrome P450 (4-androstene-3,17-dione) (EC 1.14.14.14), encoded by CYP19A1. PMID 34095690.
- estrone + H+ + NADPH <-> estradiol-17beta + NADP+ in the endoplasmic reticulum. 17-beta-estradiol 17-dehydrogenase (EC 1.1.1.62), encoded by HSD17B6 or HSD17B2 or HSD17B1 or HSD17B7 or HSD17B12 or HSD17B11 or HSD17B8. PMID 19027824.
- estradiol-17beta + UDP-glucuronate -> estradiol-17beta 3-glucuronide + UDP in the endoplasmic reticulum. UDPglucuronate beta-D-glucuronosyltransferase(acceptor-unspecific) (EC 2.4.1.17), encoded by UGT2B10 or UGT2A3 or UGT2B28 or UGT3A1 or UGT2B4 or UGT1A6 or UGT3A2 or UGT2B7 or UGT2A1 or UGT2B15 or UGT2B17 or UGT2B11 or UGT1A5 or UGT1A9 or UGT1A1 or UGT1A8 or UGT1A10 or UGT1A3 or UGT1A7 or UGT1A4.
- estradiol-17beta + H+ + NADPH + O2 -> estriol + H2O + NADP+ in the endoplasmic reticulum. ESTRr, no gene assigned.
- estriol + UDP-glucuronate -> 16-glucuronide-estriol + UDP in the endoplasmic reticulum. UDPglucuronate beta-D-glucuronosyltransferase(acceptor-unspecific) (EC 2.4.1.17), encoded by UGT2B28 or UGT2B4 or UGT1A1 or UGT1A8 or UGT1A10.
- estrone + UDP-glucuronate -> estrone-glucuronide + UDP in the endoplasmic reticulum. UDPglucuronate beta-D-glucuronosyltransferase(acceptor-unspecific) (EC 2.4.1.17), encoded by UGT1A1 or UGT1A8 or UGT1A10.
- estrone + H+ + NADH -> estradiol-17beta + NAD+ in the endoplasmic reticulum. Estradiol-17beta:NAD+ 17-oxidoreductase (EC 1.1.1.62, 1.1.1.64), encoded by HSD17B6 or HSD17B2 or HSD17B1 or HSD17B7 or HSD17B12 or HSD17B11 or HSD17B8.
- 4-androstene-3,17-dione + H+ + NADH -> NAD+ + testosterone in the endoplasmic reticulum. testosterone:NAD+ 17-oxidoreductase (EC 1.1.1.239), encoded by HSD17B6 or HSD17B2 or HSD17B8.
- NADPH + 2 O2 + testosterone -> estradiol-17beta + formate + 2 H2O + NADP+ in the endoplasmic reticulum. cytochrome P450 (testosterone) (EC 1.14.14.14), encoded by CYP19A1. PMID 34095690.
- H+ + NADPH + O2 + testosterone -> 19-hydroxytestosterone + H2O + NADP+ in the endoplasmic reticulum. cytochrome P450 (testosterone) (EC 1.14.14.1), encoded by CYP19A1. PMID 34095690.
- H+ + NADPH + O2 + testosterone -> 6beta-hydroxytestosterone + H2O + NADP+ in the endoplasmic reticulum. cytochrome P450 (testosterone) (EC 1.14.14.1), encoded by CYP3A7.
- testosterone + UDP-glucuronate -> testosterone glucuronide + UDP in the endoplasmic reticulum. 17beta-hydroxysteroid UDP-glucuronosyltransferase (EC 2.4.1.17), encoded by UGT2B28 or UGT2B7 or UGT2B17 or UGT1A1 or UGT1A8 or UGT1A10.
- 17alpha-hydroxypregnenolone + NAD+ -> 17alpha-hydroxyprogesterone + H+ + NADH in the endoplasmic reticulum. 17alpha-Hydroxypregnenolone:NAD+ 3-oxidoreductase (EC 5.3.3.1), encoded by HSD3B1 or HSD3B2.
- 17alpha-hydroxyprogesterone + H+ + NADPH + O2 -> 11-deoxycortisol + H2O + NADP+ in the endoplasmic reticulum. cytochrome P450 (17alpha-hydroxyprogesterone) (EC 1.14.14.16), encoded by CYP21A2.
- 17alpha-hydroxyprogesterone + H+ + NADPH + 0.5 O2 -> 4-androstene-3,17-dione + acetaldehyde + H2O + NADP+ in the endoplasmic reticulum. cytochrome P450 (17alpha-hydroxyprogesterone) (EC 1.14.14.19), encoded by CYP17A1.
- 17alpha-hydroxypregnenolone + NADPH + O2 -> acetate + dehydroepiandrosterone + H2O + NADP+ in the mitochondria. cytochrome P450 (17alpha-hydroxypregnenolone) (EC 2.4.1.17), encoded by CYP17A1. PMID 10049998, 7578007.
- bilirubin + 2 UDP-glucuronate -> bilirubin-bisglucuronoside + 2 UDP in the endoplasmic reticulum. UDPglucuronate beta-D-glucuronosyltransferase(acceptor-unspecific) (EC 2.4.1.17), encoded by UGT2B10 or UGT2A3 or UGT2B28 or UGT3A1 or UGT2B4 or UGT1A6 or UGT3A2 or UGT2B7 or UGT2A1 or UGT2B15 or UGT2B17 or UGT2B11 or UGT1A5 or UGT1A9 or UGT1A1 or UGT1A8 or UGT1A10 or UGT1A3 or UGT1A7 or UGT1A4. PMID 10575553, 12920162, 16399341.
- 2 3,5-diiodo-L-tyrosine + H2O2 -> dehydroalanine + 2 H2O + thyroxine in the cytosol. thyroid peroxidase (3,5-diiodo-L-tyrosine) (EC 1.11.1.8), encoded by TPO.
- 3,5-diiodo-L-tyrosine + 3-iodo-L-tyrosine + H2O2 -> dehydroalanine + 2 H2O + triiodothyronine in the cytosol. thyroid peroxidase (3,5-diiodo-L-tyrosine) (EC 1.11.1.8), encoded by TPO.
- NAD+ + pregnenolone -> H+ + NADH + progesterone in the cytosol. Pregnenolone:NAD+ 3-oxidoreductase (EC 5.3.3.1), encoded by HSD3B1 or HSD3B2.
- H+ + NADPH + O2 + progesterone -> 11beta-hydroxyprogesterone + H2O + NADP+ in the cytosol. progesterone,reduced ferredoxin:oxygen oxidoreductase (11-hydroxylating) (EC 1.14.15.4), encoded by CYP11B1 or CYP11B2.
- 5alpha-pregnane-3,20-dione + NADP+ <-> H+ + NADPH + progesterone in the cytosol. 5alpha-pregnane-3,20-dione:NADP+ delta4-oxidoreductase (EC 1.3.1.22), encoded by SRD5A3 or SRD5A1 or SRD5A2.
- H+ + NADPH + O2 + progesterone -> 11-deoxycorticosterone + H2O + NADP+ in the cytosol. cytochrome P450 (progesterone) (EC 1.14.14.16), encoded by CYP21A2. PMID 3487786, 3038528.
- H+ + NADPH + progesterone -> 20alpha-hydroxy-4-pregnen-3-one + NADP+ in the cytosol. 20alpha-Hydroxy-4-pregnen-3-one:NADP+ 20-oxidoreductase (EC 1.1.1.149), encoded by AKR1C1.
- 20alpha-hydroxy-4-pregnen-3-one + NAD+ -> H+ + NADH + progesterone in the cytosol. 20alpha-Hydroxy-4-pregnen-3-one:NAD+ 20-oxidoreductase (EC 1.1.1.149), encoded by AKR1C1. PMID 11013348, 6935192, 10557352, 8172618.
- 11-deoxycorticosterone + H+ + NADPH + 2 O2 -> aldosterone + 2 H2O + NADP+ in the mitochondria. cytochrome P450 (11-deoxycorticosterone) (EC 1.14.15.5), encoded by CYP11B2.
- cortisone + H+ + NADPH <-> cortisol + NADP+ in the endoplasmic reticulum. Cortisol:NADP+ 11-oxidoreductase (EC 1.1.1.146), encoded by HSD11B1.
- cortisol + H+ + NADPH -> 11beta-hydroxyandrost-4-ene-3,17-dione + acetaldehyde + H2O + NADP+ in the endoplasmic reticulum. cytochrome P450 (cortisol) (EC 2.3.1.65), encoded by CYP17A1. PMID 10049998.
- cortisone + H+ + NADH <-> cortisol + NAD+ in the endoplasmic reticulum. Cortisol:NAD+ 11-oxidoreductase (EC 1.1.1.-), encoded by HSD11B2.
- estrone 3-sulfate + H2O -> estrone + H+ + sulfate in the endoplasmic reticulum. Estrone 3-sulfate sulfohydrolase (EC 3.1.6.2), encoded by STS.
- H2O + pregnenolone sulfate -> H+ + pregnenolone + sulfate in the endoplasmic reticulum. Pregnenolone-sulfate sulfohydrolase (EC 3.1.6.2), encoded by STS.
- NAD+ + pregnenolone -> H+ + NADH + progesterone in the endoplasmic reticulum. Pregnenolone:NAD+ 3-oxidoreductase (EC 5.3.3.1), encoded by HSD3B1 or HSD3B2.
- H+ + NADPH + O2 + progesterone -> 11-deoxycorticosterone + H2O + NADP+ in the endoplasmic reticulum. cytochrome P450 (progesterone) (EC 1.14.14.16), encoded by CYP21A2.
- H+ + NADPH + O2 + progesterone -> 17alpha-hydroxyprogesterone + H2O + NADP+ in the endoplasmic reticulum. cytochrome P450 (progesterone) (EC 1.14.14.19), encoded by CYP17A1.
- cholesterol-sulfate + H2O -> cholesterol + H+ + sulfate in the endoplasmic reticulum. Cholesterol-sulfate sulfohydrolase (EC 3.1.6.2), encoded by STS.
- dehydroepiandrosterone sulfate + H2O -> dehydroepiandrosterone + H+ + sulfate in the endoplasmic reticulum. 3beta-Hydroxyandrost-5-en-17-one 3-sulfate sulfohydrolase (EC 3.1.6.2), encoded by STS.
- androsterone + UDP-glucuronate -> androsterone-glucuronide + UDP in the endoplasmic reticulum. UDPglucuronate beta-D-glucuronosyltransferase(acceptor-unspecific) (EC 2.4.1.17), encoded by UGT2B28 or UGT2B7 or UGT2B17 or UGT1A1 or UGT1A8 or UGT1A10.
- androsterone + H+ + NADPH + 1.5 O2 -> 16alpha-hydroxydehydroepiandrosterone + 2 H2O + NADP+ in the endoplasmic reticulum. hydroxysteroid 17-beta dehydrogenase (androsterone) (EC 1.1.1.270), encoded by HSD17B7.
- 16alpha-hydroxydehydroepiandrosterone + H+ + NADH -> 5alpha-androstane-3,17-dione + H2O + NAD+ in the endoplasmic reticulum. steroid Delta-isomerase (16alpha-hydroxydehydroepiandrosterone) (EC 5.3.3.1), encoded by HSD3B1 or HSD3B2.
- 16alpha-hydroxydehydroepiandrosterone + H+ + NADPH -> 5alpha-androstane-3,17-dione + H2O + NADP+ in the endoplasmic reticulum. steroid Delta-isomerase (16alpha-hydroxydehydroepiandrosterone) (EC 5.3.3.1), encoded by HSD3B1 or HSD3B2.
- 5-alpha-dihydrotestosterone + PAPS -> 5alpha-dihydrotestosterone-sulfate + H+ + PAP in the cytosol. sulfotransferase (5-alpha-dihydrotestosterone) (EC 2.8.2.14), encoded by SULT2A1.
- PAPS + testosterone -> H+ + PAP + testosterone sulfate in the cytosol. sulfotransferase (PAPS) (EC 2.8.2.14), encoded by SULT2A1.
- etiocholanolone + UDP-glucuronate -> etiocholan-3alpha-ol-17-one 3-glucuronide + UDP in the endoplasmic reticulum. UDPglucuronate beta-D-glucuronosyltransferase(acceptor-unspecific) (EC 2.4.1.17), encoded by UGT1A1 or UGT1A8 or UGT1A10.
- 5-alpha-dihydrotestosterone + UDP-glucuronate -> 5alpha-dihydrotestosterone-glucuronide + UDP in the endoplasmic reticulum. glucuronosyltransferase (5-alpha-dihydrotestosterone) (EC 2.4.1.17), encoded by UGT2B28 or UGT2B4 or UGT1A1 or UGT1A8 or UGT1A10.
- 4-androstene-3,17-dione + H+ + NADPH + O2 -> H2O + NADP+ + 19-Hydroxyandrost-4-Ene-3,17-Dione in the cytosol. Hydroxylation of Androst-4-Ene-3, 17-Dione (EC 1.14.14.1), encoded by CYP2D6. PMID 21962087.
- NADP+ + 5alpha-Pregnan-20alpha-ol-3-one -> 5alpha-pregnane-3,20-dione + H+ + NADPH in the cytosol. 5alpha-pregnan-20alpha-ol-3-one:NADP+ 20-oxidoreductase (EC 1.1.1.-), encoded by AKR1C3. PMID 6935192.
- allopregnanolone + NADP+ <-> 5alpha-pregnane-3,20-dione + H+ + NADPH in the cytosol. 3alpha-hydroxy-5alpha-pregnan-20-one:NADP+ 3-oxidoreductase (A-specific) (EC 1.1.1.213), encoded by AKR1C2 or AKR1C1 or AKR1C3 or AKR1C4.
- 5alpha-pregnane-3,20-dione + H+ + NADH <-> allopregnanolone + NAD+ in the cytosol. aldo-keto reductase (5alpha-pregnane-3,20-dione) (EC 1.1.1.50), encoded by AKR1C4. PMID 12416991.
- allopregnanolone + H+ + NADH + O2 -> 21-hydroxyallopregnanolone + H2O + NAD+ in the cytosol. cytochrome P450 (allopregnanolone) (EC 1.14.14.16), encoded by CYP21A2. PMID 12376740.
- NADP+ + 17alpha,20alpha-Dihydroxypregn-4-en-3-one -> 17alpha-hydroxyprogesterone + H+ + NADPH in the cytosol. 17alpha,20alpha-Dihydroxypregn-4-en-3-one:NADP+ 20-oxidoreductase (EC 1.1.1.-), encoded by AKR1C3. PMID 6935192.
- 16alpha-hydroxyestrone + H+ + NADH -> estriol + NAD+ in the endoplasmic reticulum. ESTR2r (EC 6.2.1.2), no gene assigned.

Genes: UGT1A8, STS, STARD7, STARD8, STARD13, STAR, STARD9, STARD4, STARD5, STARD6, STARD10, CYP11A1, CYP1B1, AKR1B1, AKR1B10, CYP17A1, CYP21A2, HSD3B1, HSD3B2, CYP11B1, CYP11B2, CYP7B1, SRD5A3, SRD5A1, SRD5A2, AKR1C2, AKR1C1, AKR1C3, AKR1C4, HSD17B6, HSD17B2, HSD17B1, HSD17B7, HSD17B12, HSD17B11, HSD17B8, UGT2B10, UGT2A3, UGT2B28, UGT3A1, UGT2B4, UGT1A6, UGT3A2, UGT2B7, UGT2A1, UGT2B15, UGT2B17, UGT2B11, UGT1A5, UGT1A9, UGT1A1, UGT1A10, UGT1A3, UGT1A7, UGT1A4, TPO, CYP19A1, HSD11B1, HSD11B2, CYP3A7, SULT2A1, CYP2D6